One subsystem of 420404.10 (emmamglass/ProbioticsAndWomensHealth), a genome-scale metabolic model of Epilithonimonas hominis: 8 reactions and 12 genes.
The model file names no subsystems; reactions are grouped by the subsystem or pathway that their identifiers have in BiGG, VMH, KEGG or MetaCyc, so a group may be only a fragment of its pathway.
Gene identifiers with a prefix, such as tag:Tagg_0519, appear to be sequence matches in KEGG and can belong to other species.

1. Monoacylglycerol Acylhydrolase, EC 3.1.1.23, 3.1.1.79
   Glyceride + H2O <=> Carboxylic acid + Glycerol + H+  (cytosol)
   Genes: tag:Tagg_0519 or deh:cbdbA175

2. ATP:glycerol 3-phosphotransferase, EC 2.7.1.30
   ATP + Glycerol <=> Glycerol-3-phosphate + ADP + H+  (cytosol)
   Genes: cio:CEQ15_08955

3. D-Glyceraldehyde:Nad+ Oxidoreductase, EC 1.2.1.3
   D-Glyceraldehyde + H2O + NAD => Glycerate + NADH + 2 H+  (cytosol)
   Genes: fba:FIC_01042 or sld:T261_0279

4. Diglucosyl diacylglycerol synthase, EC 2.4.1.-, 2.4.1.315
   UDP-glucose + Glcbeta1->3acyl2Gro <=> Diglucosyl-diacylglycerol + UDP  (cytosol)
   Genes: mko:MKLM6_1824

5. Phosphatidylglycerol:Membrane-Derived-Oligosaccharide-D-Glucose Glycerophosphotransferase, EC 2.7.8.20
   Phosphatidylglycerol + Diglucosyl-diacylglycerol <=> Glycerophosphoglycoglycerolipid + 1,2-Diacyl-sn-glycerol  (cytosol)
   Genes: paej:H70737_10085 or emar:D1013_12115

6. UDPglucose:1,2-diacylglycerol 3-D-glucosyltransferase, EC 2.4.1.157, 2.4.1.336
   1,2-Diacyl-sn-glycerol + UDP-glucose <=> Glcbeta1->3acyl2Gro + UDP  (cytosol)
   Genes: mko:MKLM6_1824 or mpz:Marpi_0366

7. ATP:1,2-diacylglycerol 3-phosphotransferase, EC 2.7.1.107
   ATP + 1,2-Diacyl-sn-glycerol <=> ADP + H+ + 1,2-diacyl-sn-glycerol 3-phosphate  (cytosol)
   Genes: egm:AYC65_05985 or clac:EG342_14235

8. 1,2-Diacyl-sn-glycerol 3-phosphate phosphohydrolase, EC 3.1.3.4, 3.1.3.81
   H2O + 1,2-diacyl-sn-glycerol 3-phosphate <=> Phosphate + 1,2-Diacyl-sn-glycerol  (cytosol)
   Genes: hax:BALOs_0992

Genes: tag:Tagg_0519, deh:cbdbA175, mko:MKLM6_1824, mpz:Marpi_0366, cio:CEQ15_08955, paej:H70737_10085, emar:D1013_12115, fba:FIC_01042, sld:T261_0279, egm:AYC65_05985, clac:EG342_14235, hax:BALOs_0992

Subsystem: Glycerolipid metabolism